Aminosugar metabolism in Cutibacterium acnes FZ1 2 0
Subsystem of AGORA2 Cutibacterium acnes FZ1 2 0, a genome-scale metabolic model of Cutibacterium acnes FZ1 2 0, version 2.01. It holds 15 reactions and 23 genes.

reaction | equation | compartment | EC | gene rule | PMID
Hexosaminidase | N,N-diacetylchitobiose + H2O <-> 2 N-acetyl-D-glucosamine | cytosol | 3.2.1.52 | TIA1EST31_RS03200 or TIA1EST31_RS00880 or TIA1EST31_RS03955 or WP_002525563.1 | -
CDPglucose 4,6-hydro-lyase | CDPglucose -> CDP-4-dehydro-6-deoxy-D-glucose + H2O | cytosol | 4.2.1.45 | WP_002516243.1 or TIA1EST31_RS00875 | -
UDPglucosamine 4-epimerase | UDP-glucosamine <-> UDP-galactosamine | cytosol | - | TIA1EST31_RS10500 | -
UDP-N-Acetylglucosamine Diphosphorylase | N-Acetyl-D-glucosamine 1-phosphate + H+ + UTP -> Diphosphate + UDP-N-acetyl-alpha-D-glucosamine(2-) | cytosol | 2.7.7.23 | 1276649.3.563_5_4.peg or 1276649.3.965_5_4.peg | -
UDP-N-acetylglucosamine 2-epimerase | UDP-N-acetyl-alpha-D-glucosamine(2-) <-> UDP-N-acetyl-D-mannosamine | cytosol | 5.1.3.14 | TIA1EST31_RS10100 | -
beta-1,4-N-acetylmannosaminyltransferase | UDP-N-acetyl-D-mannosamine + Undecaprenyl diphospho N-acetyl-glucosamine <-> N-Acetyl-beta-D-mannosaminyl-1,4-N-acetyl-D- glucosaminyldiphosphoundecaprenol + H+ + UDP | cytosol | 2.4.1.187 | - | -
UDP-N-acetyl-D-glucosamine 2-epimerase (Hydrolysis) | H2O + UDP-N-acetyl-alpha-D-glucosamine(2-) <-> N-acetyl-D-mannosamine + H+ + UDP | cytosol | 3.2.1.183, 5.1.3.14, 5.1.3.7 | TIA1EST31_RS10100 | -
N-Acetyl-D-Mannosamine Kinase | N-acetyl-D-mannosamine + ATP -> N-acetyl-D-mannosamine 6-phosphate(2-) + ADP + H+ | cytosol | 2.7.1.60 | TIA1EST31_RS10415 | -
N-acetylmannosamine 6-phosphate epimerase | N-acetyl-D-mannosamine 6-phosphate(2-) <-> N-acetyl-D-glucosamine 6-phosphate(2-) | cytosol | 5.1.3.9 | WP_002517172.1 or WP_002516270.1 or TIA1EST31_RS09430 or TIA1EST31_RS01585 | -
N-Acetylglucosamine-6-Phosphate Deacetylase | N-acetyl-D-glucosamine 6-phosphate(2-) + H2O -> Acetate + D-Glucosamine 6-phosphate | cytosol | 3.5.1.25 | TIA1EST31_RS08575 or WP_002543559.1 | -
Glucosamine-6-Phosphate Deaminase | D-Glucosamine 6-phosphate + H2O -> D-Fructose 6-phosphate + Ammonium | cytosol | 3.5.99.6 | WP_002520064.1 or TIA1EST31_RS08615 | -
Glutamine-Fructose-6-Phosphate Transaminase | D-Fructose 6-phosphate + L-glutamine -> D-Glucosamine 6-phosphate + L-glutamate | cytosol | 2.6.1.16 | 1276649.3.1857.peg | -
N-Acetyl-D-mannosamine 6-phosphate hydrolase | N-acetyl-D-mannosamine + phosphate <-> N-acetyl-D-mannosamine 6-phosphate(2-) + H2O | cytosol | - | WP_032496928.1 | -
UDP-N-Acetylglucosamine 4-Epimerase | UDP-N-acetyl-alpha-D-glucosamine(2-) <-> UDP-N-acetyl-D-galactosamine(2-) | cytosol | 5.1.3.7 | TIA1EST31_RS10500 | -
UDP-N-acetylglucosamine 1-carboxyvinyltransferase (EC 2.5.1.7) | Phosphoenolpyruvate + UDP-N-acetyl-alpha-D-glucosamine(2-) <-> phosphate + UDP-N-acetyl-3-O-(1-carboxyvinyl)-D-glucosamine | cytosol | 2.5.1.7 | TIA1EST31_RS05075 or WP_002516796.1 | -